Cell wall biosynthesis in Actinobacillus pleuropneumoniae serovar 7 str AP76
Subsystem of AGORA2 Actinobacillus pleuropneumoniae serovar 7 str AP76, a genome-scale metabolic model of Actinobacillus pleuropneumoniae serovar 7 str AP76, version 2.01. It holds 39 reactions and 36 genes.

1. R07384 (CDPEAS)
   CMP + 2 H+ + Plasmenylethanolamine <=> 1-Alkenyl-2-acylglycerol + CDP-ethanolamine(1-)  (cytosol)
   Genes: APP7_RS00075 or WP_012478273.1

2. CDP-glycerol polyglycerophosphate glycerophosphotransferase (CDPGLYCGPT)
   N-Acetyl-beta-D-mannosaminyl-1,4-N-acetyl-D- glucosaminyldiphosphoundecaprenol + 45 CDPglycerol <=> 45 CMP + 45 H+ + Prenol-45n teichoic acid  (cytosol)
   Genes: unknown gene and APP7_RS08510

3. Ethanolamine ammonia-lyase (ETHAAL), EC 4.3.1.7
   Ethanolamine => Acetaldehyde + Ammonium  (cytosol)
   Genes: APP7_RS04500 or purB [WP_012262977.1]

4. Ethanolamine phosphorylase (ETHAP), EC 4.99.1.-
   Ethanolamine + phosphate => (2-Aminoethyl)phosphonate + Hydrogen peroxide  (cytosol)
   Genes: APP7_RS10120

5. glucosamine-1-phosphate N-acetyltransferase (G1PACT), EC 2.3.1.157
   Acetyl-CoA + D-Glucosamine 1-phosphate => N-Acetyl-D-glucosamine 1-phosphate + CoA + H+  (cytosol)
   Genes: 537457.7.653_5_4.peg

6. glutamine synthetase (uaaAgld) (GLNSP1), EC 6.3.1.2
   ATP + Ammonium + Undecaprenyl-diphospho-N-acetylmuramoyl-(N-acetylglucosamine)-L-alanyl-D-glutamyl-L-lysyl-D-alanyl-D-alanine => ADP + H+ + phosphate + Undecaprenyl-diphospho-N-acetylmuramoyl-(N-acetylglucosamine)-L-alanyl-D-glutaminyl-L-lysyl-D-alanyl-D-alanine  (cytosol)
   Genes: APP7_RS10600

7. Hexadecanoyl(palmitoyl)-glycerol-3-phosphate O-acyltransferase (HDG3PACT)
   Glycerol 3-phosphate + fa6coa,Iso-C16:0 CoA Isohexadecanoyl-CoA <=> 1-hexadecanoyl-sn-glycerol 3-phosphate + CoA  (cytosol)
   Genes: (APP7_RS05925 or plsY [WP_005598446.1]) or (APP7_RS07150 and APP7_RS07415)

8. phosphoglucosamine mutase (PGAMT), EC 5.4.2.10
   D-Glucosamine 1-phosphate <=> D-Glucosamine 6-phosphate  (cytosol)
   Genes: 537457.7.1492_3.peg or 537457.7.656_3.peg

9. Stearoyl-glycerol-3-phosphate O-acyltransferase (SGAT)
   Glycerol 3-phosphate + Stearoyl-CoA (n-C18:0CoA) => 1-octadecanoyl-sn-glycerol 3-phosphate + CoA  (cytosol)
   Genes: (APP7_RS05925 or plsY [WP_005598446.1]) or (APP7_RS07150 and APP7_RS07415)

10. Tetradecanoyl-CoA(myristoyl)-glycerol-3-phosphate O-acyltransferase (TDG3PACT)
   Glycerol 3-phosphate + Tetradecanoyl-CoA (n-C14:0CoA) <=> 1-tetradecanoyl-sn-glycerol 3-phosphate + CoA  (cytosol)
   Genes: (APP7_RS05925 or plsY [WP_005598446.1]) or (APP7_RS07415 and APP7_RS07150)

11. dTDP-4-amino-4,6-dideoxy-D-glucose transaminase (TDPAGTA), EC 2.6.1.59
   dTDP-4-dehydro-6-deoxy-alpha-D-glucose(2-) + L-glutamate => 2-Oxoglutarate + dTDP-4-amino-4,6-dideoxy-D-galactose  (cytosol)
   Genes: APP7_RS08365

12. dTDP-4-amino-4,6-dideoxy-D-glucose acetyltransferase (TDPADGAT), EC 2.3.1.210
   Acetyl-CoA + dTDP-4-amino-4,6-dideoxy-D-galactose => CoA + dTDP-4-acetamido-4,6-dideoxy-D-galactose + H+  (cytosol)
   Genes: APP7_RS08370

13. DTDP-4-Dehydrorhamnose 3, 5-Epimerase (TDPDRE), EC 5.1.3.13
   dTDP-4-dehydro-6-deoxy-alpha-D-glucose(2-) => dTDP-4-dehydro-6-deoxy-L-mannose(2-)  (cytosol)
   Genes: WP_005605355.1 or APP7_RS07600

14. myristoyl-lipoteichoic acid synthesis (n=24), linked, N-acetylglucosamine substituted (TECA5S140), EC 2.7.8.-
   Myristoyllipoteichoic acid (n=24), linked, unsubstituted + 24 UDP-N-acetyl-alpha-D-glucosamine(2-) <=> 24 H+ + Myristoyllipoteichoic acid (n=24), linked, N-acetyl-D-glucosamine + 24 UDP  (cytosol)
   Genes: APP7_RS08390

15. palmitoyl-lipoteichoic acid synthesis (n=24), linked, N-acetylglucosamine substituted (TECA5S160), EC 2.7.8.-
   Palmitoyllipoteichoic acid (n=24), linked, unsubstituted + 24 UDP-N-acetyl-alpha-D-glucosamine(2-) <=> 24 H+ + Palmitoyllipoteichoic acid (n=24), linked, N-acetyl-D-glucosamine + 24 UDP  (cytosol)
   Genes: APP7_RS08390

16. stearoyl-lipoteichoic acid synthesis (n=24), linked, N-acetylglucosamine substituted (TECA5S180), EC 2.7.8.-
   Stearoyllipoteichoic acid (n=24), linked, unsubstituted + 24 UDP-N-acetyl-alpha-D-glucosamine(2-) <=> 24 H+ + Stearoyllipoteichoic acid (n=24), linked, N-acetyl-D-glucosamine + 24 UDP  (cytosol)
   Genes: APP7_RS08390

17. anteisopentadecanoyl-lipoteichoic acid synthesis (n=24), linked, N-acetylglucosamine substituted (TECA5SAI15), EC 2.7.8.-
   Anteisopentadecanoyllipoteichoic acid (n=24), linked, unsubstituted + 24 UDP-N-acetyl-alpha-D-glucosamine(2-) <=> Anteisopentadecanoyllipoteichoic acid (n=24), linked, N-acetyl-D-glucosamine + 24 H+ + 24 UDP  (cytosol)
   Genes: APP7_RS08390

18. anteisoheptadecanoyl-lipoteichoic acid synthesis (n=24), linked, N-acetylglucosamine substituted (TECA5SAI17), EC 2.7.8.-
   Anteisoheptadecanoyllipoteichoic acid (n=24), linked, unsubstituted + 24 UDP-N-acetyl-alpha-D-glucosamine(2-) <=> Anteisoheptadecanoyllipoteichoic acid (n=24), linked, N-acetyl-D-glucosamine + 24 H+ + 24 UDP  (cytosol)
   Genes: APP7_RS08390

19. isotetradecanoyl-lipoteichoic acid synthesis (n=24), linked, N-acetylglucosamine substituted (TECA5SI14), EC 2.7.8.-
   Isotetradecanoyllipoteichoic acid (n=24), linked, unsubstituted + 24 UDP-N-acetyl-alpha-D-glucosamine(2-) <=> 24 H+ + Isotetradecanoyllipoteichoic acid (n=24), linked, N-acetyl-D-glucosamine + 24 UDP  (cytosol)
   Genes: APP7_RS08390

20. isopentadecanoyl-lipoteichoic acid synthesis (n=24), linked, N-acetylglucosamine substituted (TECA5SI15), EC 2.7.8.-
   Isopentadecanoyllipoteichoic acid (n=24), linked, unsubstituted + 24 UDP-N-acetyl-alpha-D-glucosamine(2-) <=> 24 H+ + Isopentadecanoyllipoteichoic acid (n=24), linked, N-acetyl-D-glucosamine + 24 UDP  (cytosol)
   Genes: APP7_RS08390

21. isohexadecanoyl-lipoteichoic acid synthesis (n=24), linked, N-acetylglucosamine substituted (TECA5SI16), EC 2.7.8.-
   Isohexadecanoyllipoteichoic acid (n=24), linked, unsubstituted + 24 UDP-N-acetyl-alpha-D-glucosamine(2-) <=> 24 H+ + Isohexadecanoyllipoteichoic acid (n=24), linked, N-acetyl-D-glucosamine + 24 UDP  (cytosol)
   Genes: APP7_RS08390

22. isoheptadecanoyl-lipoteichoic acid synthesis (n=24), linked, N-acetylglucosamine substituted (TECA5SI17), EC 2.7.8.-
   Isoheptadecanoyllipoteichoic acid (n=24), linked, unsubstituted + 24 UDP-N-acetyl-alpha-D-glucosamine(2-) <=> 24 H+ + Isoheptadecanoyllipoteichoic acid (n=24), linked, N-acetyl-D-glucosamine + 24 UDP  (cytosol)
   Genes: APP7_RS08390

23. UDP-N-acetylenolpyruvoylglucosamine reductase (UAPGR), EC 1.1.1.158
   H+ + NADPH + UDP-N-acetyl-3-O-(1-carboxyvinyl)-D-glucosamine => NADP+ + UDP-N-acetylmuramate  (cytosol)
   Genes: WP_005619056.1 or APP7_RS10155

24. UDP-N-acetylmuramoyl-L-alanine synthetase (UAMAS), EC 6.3.2.8
   L-alanine + ATP + UDP-N-acetylmuramate => ADP + H+ + phosphate + UDP-N-acetylmuramoyl-L-alanine  (cytosol)
   Genes: APP7_RS00095 or (bioD [WP_005596872.1] or WP_005604607.1)

25. UDP-N-acetylmuramoyl-L-alanyl-D-glutamate synthetase (UAMAGS), EC 6.3.2.9
   ATP + D-Glutamate + UDP-N-acetylmuramoyl-L-alanine => ADP + H+ + phosphate + UDP-N-acetylmuramoyl-L-alanyl-D-glutamate  (cytosol)
   Genes: APP7_RS00080 or WP_005616509.1

26. UDP-N-acetylmuramoyl-L-alanyl-D-glutamate:L-lysine ligase (AMAGLL)
   ATP + L-lysine + UDP-N-acetylmuramoyl-L-alanyl-D-glutamate <=> ADP + H+ + phosphate + UDP-N-acetylmuramoyl-L-alanyl-alpha-D-glutamyl-L-lysine  (cytosol)
   Genes: APP7_RS00575 or WP_005606822.1

27. UDP-N-acetylmuramoyl-L-alanyl-D-glutamyl-meso-2,6-diaminopimelate synthetase (UAAGDS), EC 6.3.2.13
   meso-2,6-Diaminoheptanedioate + ATP + UDP-N-acetylmuramoyl-L-alanyl-D-glutamate => ADP + H+ + phosphate + UDP-N-acetylmuramoyl-L-alanyl-D-gamma-glutamyl-meso-2,6-diaminopimelate  (cytosol)
   Genes: APP7_RS00065

28. UDP-N-acetylmuramoyl-L-alanyl-D-glutamyl-meso-2,6-diaminopimeloyl-D-alanyl-D-alanine synthetase (UGMDDS), EC 6.3.2.15
   D-Alanyl-D-alanine + ATP + UDP-N-acetylmuramoyl-L-alanyl-D-gamma-glutamyl-meso-2,6-diaminopimelate => ADP + H+ + phosphate + UDP-N-acetylmuramoyl-L-alanyl-D-glutamyl-meso-2,6-diaminopimeloyl-D-alanyl-D-alanine  (cytosol)

29. phospho-N-acetylmuramoyl-pentapeptide-transferase (meso-2,6-diaminopimelate) (PAPPT3), EC 2.7.8.13
   Undecaprenyl phosphate + UDP-N-acetylmuramoyl-L-alanyl-D-glutamyl-meso-2,6-diaminopimeloyl-D-alanyl-D-alanine => Undecaprenyl-diphospho-N-acetylmuramoyl-L-alanyl-D-glutamyl-meso-2,6-diaminopimeloyl-D-alanyl-D-alanine + UMP  (cytosol)
   Genes: WP_012478273.1 or APP7_RS00075

30. UDP-N-acetylglucosamine-N-acetylmuramyl-(pentapeptide)pyrophosphoryl-undecaprenol N-acetylglucosamine transferase (UAGPT3), EC 2.4.1.227
   UDP-N-acetyl-alpha-D-glucosamine(2-) + Undecaprenyl-diphospho-N-acetylmuramoyl-L-alanyl-D-glutamyl-meso-2,6-diaminopimeloyl-D-alanyl-D-alanine => H+ + Undecaprenyl-diphospho-N-acetylmuramoyl-(N-acetylglucosamine)-L-ala-D-glu-meso-2,6-diaminopimeloyl-D-ala-D-ala + UDP  (cytosol)
   Genes: WP_005618675.1 or APP7_RS00090

31. glutamine synthetase (uaagmda) (GLNSP3), EC 6.3.1.2
   ATP + Ammonium + Undecaprenyl-diphospho-N-acetylmuramoyl-(N-acetylglucosamine)-L-ala-D-glu-meso-2,6-diaminopimeloyl-D-ala-D-ala => ADP + H+ + phosphate + Undecaprenyl-diphospho-N-acetylmuramoyl-(N-acetylglucosamine)-L-alanyl-D-glutaminyl-meso-2,6-diaminopimeloyl-D-alanyl-D-alanine  (cytosol)
   Genes: APP7_RS10600

32. Peptidoglycan subunit synthesis (PEPGLY)
   Peptidoglycan polymer (n-1 subunits) + H+ + Undecaprenyl-diphospho-N-acetylmuramoyl-(N-acetylglucosamine)-L-ala-D-glu-meso-2,6-diaminopimeloyl-D-ala-D-ala => Peptidoglycan polymer (n subunits) + CO2 + Undecaprenyl diphosphate  (cytosol)
   Genes: APP7_RS01010 or APP7_RS09970

33. undecaprenyl-diphosphatase (UDCPDP), EC 3.6.1.27
   H2O + Undecaprenyl diphosphate => H+ + phosphate + Undecaprenyl phosphate  (cytosol)

34. UDP-N-acetylglucosamine:undecaprenylphosphate N-acetylglucosamine -1-phosphate transferase (ACGAMT), EC 2.7.8.33
   UDP-N-acetyl-alpha-D-glucosamine(2-) + Undecaprenyl phosphate => UMP + Undecaprenyl diphospho N-acetyl-glucosamine  (cytosol)
   Genes: APP7_RS08390

35. phospho-N-acetylmuramoyl-pentapeptide-transferase (gamma-glutamate) (PAPPT2), EC 2.7.8.13
   UDP-N-acetylmuramoyl-L-alanyl-gamma-D-glutamyl-L-lysyl-D-alanyl-D-alanine + Undecaprenyl phosphate => Undecaprenyl-diphospho-N-acetylmuramoyl-L-alanyl-gamma-D-glutamyl-L-lysyl-D-alanyl-D-alanine + UMP  (cytosol)
   Genes: APP7_RS00075 or WP_012478273.1

36. UDP-N-acetylglucosamine-N-acetylmuramyl-(pentapeptide)pyrophosphoryl-undecaprenol N-acetylglucosamine transferase (UAGPT2), EC 2.4.1.227
   Undecaprenyl-diphospho-N-acetylmuramoyl-L-alanyl-gamma-D-glutamyl-L-lysyl-D-alanyl-D-alanine + UDP-N-acetyl-alpha-D-glucosamine(2-) => H+ + Undecaprenyl-diphospho-N-acetylmuramoyl-(N-acetylglucosamine)-L-alanyl-gamma-D-glutamyl-L-lysyl-D-alanyl-D-alanine + UDP  (cytosol)
   Genes: WP_005618675.1 or APP7_RS00090

37. glutamine synthetase (uaaGgla) (GLNSP2), EC 6.3.1.2
   ATP + Ammonium + Undecaprenyl-diphospho-N-acetylmuramoyl-(N-acetylglucosamine)-L-alanyl-gamma-D-glutamyl-L-lysyl-D-alanyl-D-alanine => ADP + H+ + phosphate + Undecaprenyl-diphospho-N-acetylmuramoyl-(N-acetylglucosamine)-L-alanyl-D-isoglutaminyl-L-lysyl-D-alanyl-D-alanine  (cytosol)
   Genes: APP7_RS10600

38. Undecaprenyl diphosphate synthase (UDCPDPS), EC 2.5.1.31
   Farnesyl diphosphate + 8 Isopentenyl diphosphate => 8 Diphosphate + Undecaprenyl diphosphate  (cytosol)
   Genes: APP7_RS02230

39. URFGTT, EC 2.1.1.-
   2-Octaprenyl-6-methoxy-1,4-benzoquinone + S-Adenosyl-L-methionine => 2-Octaprenyl-3-methyl-6-methoxy-1,4-benzoquinone + S-Adenosyl-L-homocysteine + H+  (cytosol)
   Genes: 537457.7.2124_13.peg or 537457.7.843_13.peg

Genes: APP7_RS08390, APP7_RS00575, WP_005606822.1, APP7_RS00075, WP_012478273.1, APP7_RS08510, APP7_RS04500, purB, APP7_RS10120, 537457.7.653_5_4.peg, APP7_RS10600, APP7_RS05925, plsY, APP7_RS07150, APP7_RS07415, APP7_RS01010, APP7_RS09970, 537457.7.1492_3.peg, 537457.7.656_3.peg, APP7_RS08370, APP7_RS08365, WP_005605355.1, APP7_RS07600, APP7_RS00065, WP_005618675.1, APP7_RS00090, APP7_RS00080, WP_005616509.1, APP7_RS00095, bioD, WP_005604607.1, WP_005619056.1, APP7_RS10155, APP7_RS02230, 537457.7.2124_13.peg, 537457.7.843_13.peg